GENE ASSOCIATION: PROTEIN CLASS: 2.7.4.6PROTEIN ASSOCIATION: in Lactococcus lactis
Subsystem of Lactococcus_lactis_MG1363 (cnapy-org/metabolic-pathway-maps), a genome-scale metabolic model of Lactococcus lactis. It holds 6 reactions.

reaction | equation | compartment | EC | gene rule | PMID
NDPK8: nucleoside diphosphate kinase ATPdADP | ATP + dADP ⇌ ADP + dATP | cytosol | 2.7.4.6 | - | -
NDPK7: nucleoside diphosphate kinase ATPdCDP | dCDP + ATP ⇌ ADP + dCTP | cytosol | 2.7.4.6 | - | -
NDPK6: nucleoside diphosphate kinase ATPdUDP | dUDP + ATP ⇌ ADP + dUTP | cytosol | 2.7.4.6 | - | -
NDPK5: nucleoside diphosphate kinase ATPdGDP | ATP + dGDP ⇌ ADP + dGTP | cytosol | 2.7.4.6 | - | -
NDPK4: nucleoside diphosphate kinase ATPdTDP | dTDP + ATP ⇌ ADP + dTTP | cytosol | 2.7.4.6 | - | -
NDPK2: nucleoside diphosphate kinase ATPUDP | UDP + ATP ⇌ UTP + ADP | cytosol | 2.7.4.6 | - | -